A KEGG organism pathway
Organism: Micromonospora sp. L5 (Prokaryotes > Bacteria > Actinomycetota > Micromonospora)
Projected from a reference pathway through KEGG orthologs, so not all of it need apply to this organism.

Reactions
- Squalene <=> Diploptene (R07322, EC 5.4.99.17). Catalysed by squalene-hopene/tetraprenyl-beta-curcumene cyclase: ML5_4686.
- Squalene => Diplopterol. Squalene + H2O <=> Diplopterol (R07323, EC 4.2.1.129). Catalysed by squalene-hopene/tetraprenyl-beta-curcumene cyclase: ML5_4686.

Name of this pathway: Sesquiterpenoid and triterpenoid biosynthesis - Micromonospora sp. L5
KEGG pathway mil00909
Class: Metabolism > Metabolism of terpenoids and polyketides
